Nitrogen metabolism in an organism or community that the file does not name
Subsystem of model_Bpertussis (BioSystemsUM/merlinv4_paper), a genome-scale metabolic model of an organism or community that the file does not name. It holds 4 reactions and 3 genes.
The model file names no subsystems; reactions are grouped by the subsystem or pathway that their identifiers have in BiGG, VMH, KEGG or MetaCyc, so a group may be only a fragment of its pathway.

1. nadph_c + 2.0 no_c + 2.0 o2_c → h_c + nadp_c + 2.0 no3_c, EC 1.14.12.17
   2 Nitric oxide + NADPH + 2 O2 → NADP+ + H+ + 2 Nitrate  (cytosol)
   Genes: BP2212

2. nadh_c + 2.0 no_c + 2.0 o2_c → h_c + nad_c + 2.0 no3_c, EC 1.14.12.17
   2 Nitric oxide + NADH + 2 O2 → H+ + NAD+ + 2 Nitrate  (cytosol)
   Genes: BP2212

3. oxur_c + pi_c → cbp_c + oxam_c, EC 2.1.3.5
   Oxalureate + Phosphate → Oxamate + Carbamoyl phosphate  (cytosol)

4. alltt_c + 2.0 h_c + h2o_c → co2_c + nh4_c + urdgci_c
   2 H+ + Allantoate + H2O → Ammonium + S-ureidoglycine + CO2  (cytosol)
   Genes: BP1859 or BP2301